# Cardiolipin Biosynthesis CL(11:0/13:0/i-17:0/a-21:0) (SMP0183867)

Organism: Homo sapiens
Category: Metabolite Pathway / Metabolic

## Description
Cardiolipin (CL) is an important component of the inner mitochondrial membrane where it constitutes about 20% of the total lipid composition. It is essential for the optimal function of numerous enzymes that are involved in mitochondrial energy metabolism (Wikipedia). Cardiolipin biosynthesis occurs mainly in the mitochondria, but there also exists an alternative synthesis route for CDP-diacylglycerol that takes place in the endoplasmic reticulum. This second route may supplement this pathway. All membrane-localized enzymes are coloured dark green in the image. First, dihydroxyacetone phosphate (or glycerone phosphate) from glycolysis is used by the cytosolic enzyme glycerol-3-phosphate dehydrogenase [NAD(+)] to synthesize sn-glycerol 3-phosphate. Second, the mitochondrial outer membrane enzyme glycerol-3-phosphate acyltransferase esterifies an acyl-group to the sn-1 position of sn-glycerol 3-phosphate to form 1-acyl-sn-glycerol 3-phosphate (lysophosphatidic acid or LPA). Third, the enzyme 1-acyl-sn-glycerol-3-phosphate acyltransferase converts LPA into phosphatidic acid (PA or 1,2-diacyl-sn-glycerol 3-phosphate) by esterifying an acyl-group to the sn-2 position of the glycerol backbone. PA is then transferred to the inner mitochondrial membrane to continue cardiolipin synthesis. Fourth, magnesium-dependent phosphatidate cytidylyltransferase catalyzes the conversion of PA into CDP-diacylglycerol. Fifth, CDP-diacylglycerol--glycerol-3-phosphate 3-phosphatidyltransferase synthesizes phosphatidylglycerophosphate (PGP). Sixth, phosphatidylglycerophosphatase and protein-tyrosine phosphatase dephosphorylates PGP to form phosphatidylglycerol (PG). Last, cardiolipin synthase catalyzes the synthesis of cardiolipin by transferring a phosphatidyl group from a second CDP-diacylglycerol to PG. It requires a divalent metal cation cofactor.

## Reactions among these elements
1. Dihydroxyacetone phosphate + NADH => Glycerol 3-phosphate + NAD; catalysed by Glycerol-3-phosphate dehydrogenase [NAD(+)], cytoplasmic (GPD1)

## Proteins
Glycerol-3-phosphate dehydrogenase [NAD(+)], cytoplasmic (GPD1, P21695); 1-Acyl-sn-glycerol-3-phosphate acyltransferase epsilon (AGPAT5, Q9NUQ2); Phosphatidate cytidylyltransferase 2 (CDS2, O95674); CDP-diacylglycerol--glycerol-3-phosphate 3-phosphatidyltransferase, mitochondrial (PGS1, Q32NB8); Phosphatidylglycerophosphatase and protein-tyrosine phosphatase 1 (PTPMT1, Q8WUK0); Cardiolipin synthase (CRLS1, Q9UJA2); Glycerol-3-phosphate acyltransferase

## Genes in the diagram
GPAM

## Metabolites
CDP-DG(i-17:0/a-21:0); Coenzyme A; Cytidine monophosphate; Cytidine triphosphate; Dihydroxyacetone phosphate; Glycerol 3-phosphate; Hydrogen Ion; NAD; NADH; PG(16:0/16:0); Phosphate; Pyrophosphate; Tridecanoyl-CoA; Undecanoyl-CoA; Water

## References
PMID 16678169, PMID 21173190, PMID 22409430, PMID 18238778, PMID 16460752, PMID 24549054, PMID 7772607, PMID 14702039, PMID 17974005